A KEGG organism pathway
Organism: Paenibacillus polymyxa M1 (Prokaryotes > Bacteria > Bacilli > Paenibacillus) (part 7 of 8)
Genes are placed on KEGG's reference pathway by orthology. The organism may not use every step.

Further reactions:
3'-Phosphoadenylyl sulfate <=> Adenylyl sulfate. 3'-Phosphoadenylyl sulfate + H2O <=> Adenylyl sulfate + Orthophosphate (R00508, EC 3.1.3.7). Catalysed by bifunctional oligoribonuclease and PAP phosphatase NrnA: mipP (PPM_1934).
D-Galactose <=> D-Tagatose (R13545, EC 5.3.1.4). Catalysed by L-arabinose isomerase: araA.
Arabinan <=> L-Arabinose. Arabinan + H2O <=> Arabinan + L-Arabinose (R01762, EC 3.2.1.55). Catalysed by alpha-L-arabinofuranosidase: abfA (PPM_0344), xsa (PPM_3074); arabinoxylan arabinofuranohydrolase: xynD3 (PPM_2373).
Lactose <=> alpha-D-Glucose + D-Galactose. Lactose + H2O <=> alpha-D-Glucose + D-Galactose (R01678, EC 3.2.1.23). Catalysed by beta-galactosidase: lacZ1 (PPM_0265), M1-797 (PPM_0616).
Raffinose <=> Sucrose. Raffinose + H2O <=> D-Galactose + Sucrose (R01103, EC 3.2.1.22). Catalysed by alpha-galactosidase: melA5 (PPM_0958); alpha-galactosidase: melA1 (PPM_0551), melA3 (PPM_0727), melA9 (PPM_2298), rafA (PPM_2475).
Raffinose <=> Melibiose. Raffinose + H2O <=> Melibiose + D-Fructose (R02410, EC 3.2.1.26). Catalysed by beta-fructofuranosidase: scrB3, sacA, cscA, scrB2, scrB5.
Melibiose <=> D-Glucose. Melibiose + H2O <=> D-Galactose + D-Glucose (R01101, EC 3.2.1.22). Catalysed by alpha-galactosidase: melA5; alpha-galactosidase: melA1, melA3, melA9, rafA.
Stachyose <=> D-Gal alpha 1->6D-Gal alpha 1->6D-Glucose. Stachyose + H2O <=> D-Gal alpha 1->6D-Gal alpha 1->6D-Glucose + D-Fructose (R03635, EC 3.2.1.26). Catalysed by beta-fructofuranosidase: scrB3, sacA, cscA, scrB2, scrB5.
D-Gal alpha 1->6D-Gal alpha 1->6D-Glucose <=> D-Galactose. D-Gal alpha 1->6D-Gal alpha 1->6D-Glucose + H2O <=> D-Galactose + Melibiose (R05549, EC 3.2.1.22). Catalysed by alpha-galactosidase: melA5; alpha-galactosidase: melA1, melA3, melA9, rafA.
Raffinose <=> Stachyose. Stachyose + H2O <=> Raffinose + D-Galactose (R03634, EC 3.2.1.22). Catalysed by alpha-galactosidase: melA5; alpha-galactosidase: melA1, melA3, melA9, rafA.
sn-Glycerol 3-phosphate <=> Glycerone phosphate. sn-Glycerol 3-phosphate + NAD+ <=> Glycerone phosphate + NADH + H+ (R00842, EC 1.1.1.94). Catalysed by glycerol-3-phosphate dehydrogenase (NAD(P)+): gpsA (PPM_2955).
sn-Glycerol 3-phosphate <=> Glycerone phosphate. sn-Glycerol 3-phosphate + NADP+ <=> Glycerone phosphate + NADPH + H+ (R00844, EC 1.1.1.94). Catalysed by glycerol-3-phosphate dehydrogenase (NAD(P)+): gpsA.
sn-Glycerol 3-phosphate <=> Glycerol. ATP + Glycerol <=> ADP + sn-Glycerol 3-phosphate (R00847, EC 2.7.1.30). Catalysed by glycerol kinase: glpK1 (PPM_3917), glpK3 (PPM_4162), glpK5 (PPM_4775).
sn-Glycerol 3-phosphate <=> Glycerone phosphate. sn-Glycerol 3-phosphate + FAD <=> Glycerone phosphate + FADH2 (R00848, EC 1.1.5.3). Catalysed by glycerol-3-phosphate dehydrogenase: glpD (PPM_4774).
sn-Glycerol 3-phosphate <=> 1-Acyl-sn-glycerol 3-phosphate. Acyl phosphate + sn-Glycerol 3-phosphate <=> 1-Acyl-sn-glycerol 3-phosphate + Orthophosphate (R12241, EC 2.3.1.275). Catalysed by acyl phosphate:glycerol-3-phosphate acyltransferase: M1_3299 (PPM_2956).
1,2-Diacyl-sn-glycerol <=> Phosphatidate. ATP + 1,2-Diacyl-sn-glycerol <=> ADP + Phosphatidate (R02240, EC 2.7.1.107). Catalysed by diacylglycerol kinase (ATP): yerQ (PPM_0837).
1,2-Diacyl-sn-glycerol <=> 3-D-Glucosyl-1,2-diacylglycerol. UDP-glucose + 1,2-Diacyl-sn-glycerol <=> UDP + 3-D-Glucosyl-1,2-diacylglycerol (R02689, EC 2.4.1.315). Catalysed by processive 1,2-diacylglycerol beta-glucosyltransferase: ugtP1 (PPM_0574), ypfP (PPM_1330), ugtP3 (PPM_2448), ugtP5 (PPM_2450).
3-D-Glucosyl-1,2-diacylglycerol <=> Diglucosyldiacylglycerol. 3-D-Glucosyl-1,2-diacylglycerol + UDP-glucose <=> Diglucosyldiacylglycerol + UDP (R04377, EC 2.4.1.315). Catalysed by processive 1,2-diacylglycerol beta-glucosyltransferase: ugtP1, ypfP, ugtP3, ugtP5.
Diglucosyldiacylglycerol <=> Glycerophosphoglycoglycerolipid. Phosphatidylglycerol + Diglucosyldiacylglycerol <=> 1,2-Diacyl-sn-glycerol + Glycerophosphoglycoglycerolipid (R05081, EC 2.7.8.20). Catalysed by lipoteichoic acid synthase: yqgS (PPM_1682).
alpha-Kojibiosyldiacylglycerol <=> Glycerophosphoglycoglycerolipid. Phosphatidylglycerol + alpha-Kojibiosyldiacylglycerol <=> 1,2-Diacyl-sn-glycerol + Glycerophosphoglycoglycerolipid (R10849, EC 2.7.8.20). Catalysed by lipoteichoic acid synthase: yqgS.
N-Acetyl-D-glucosamine 6-phosphate <=> D-Glucosamine 6-phosphate. N-Acetyl-D-glucosamine 6-phosphate + H2O <=> D-Glucosamine 6-phosphate + Acetate (R02059, EC 3.5.1.25). Catalysed by N-acetylglucosamine-6-phosphate deacetylase: nagA (PPM_4001).
N-Acetyl-D-glucosamine 6-phosphate <=> N-Acetyl-D-mannosamine 6-phosphate (R02087, EC 5.1.3.9). Catalysed by N-acylglucosamine-6-phosphate 2-epimerase: nanE (PPM_0367).
3-(Methylthio)propanoate <=> 1,2-Dihydroxy-5-(methylthio)pent-1-en-3-one. 1,2-Dihydroxy-5-(methylthio)pent-1-en-3-one + Oxygen <=> 3-(Methylthio)propanoate + Formate + CO (R07363, EC 1.13.11.53). Catalysed by 1,2-dihydroxy-3-keto-5-methylthiopentene dioxygenase: ykrZ.
Phytic acid <=> D-myo-Inositol 1,2,4,5,6-pentakisphosphate. Phytic acid + H2O <=> D-myo-Inositol 1,2,4,5,6-pentakisphosphate + Orthophosphate (R03371, EC 3.1.3.8). Catalysed by 3-phytase: phy (PPM_0252).
Lactosylceramide <=> Globotriaosylceramide. H2O + Globotriaosylceramide <=> D-Galactose + Lactosylceramide (R05961, EC 3.2.1.22). Catalysed by alpha-galactosidase: melA5; alpha-galactosidase: melA1, melA3, melA9, rafA.
Pectate <=> 4-(4-Deoxy-alpha-D-gluc-4-enuronosyl)-D-galacturonate. Pectate <=> 4-(4-Deoxy-alpha-D-gluc-4-enuronosyl)-D-galacturonate + Pectate (R02361, EC 4.2.2.2). Catalysed by pectate lyase: pel1 (PPM_3731); pectate lyase C: yvpA (PPM_0875).
5-Dehydro-4-deoxy-D-glucuronate <=> (4S)-4,6-Dihydroxy-2,5-dioxohexanoate (R04383, EC 5.3.1.17). Catalysed by 4-deoxy-L-threo-5-hexosulose-uronate ketol-isomerase: kduI (PPM_4786).
4-Deoxy-L-threo-hex-4-enopyranuronate <=> 5-Dehydro-4-deoxy-D-glucuronate (R13196, EC 4.2.99.25). Catalysed by unsaturated pyranuronate lyase: kdgF (PPM_3719).
CDP-diacylglycerol <=> Phosphatidylglycerophosphate. CDP-diacylglycerol + sn-Glycerol 3-phosphate <=> CMP + Phosphatidylglycerophosphate (R01801, EC 2.7.8.5). Catalysed by CDP-diacylglycerol---glycerol-3-phosphate 3-phosphatidyltransferase: pgsA (PPM_1960).
Phosphatidylglycerophosphate <=> Phosphatidylglycerol. Phosphatidylglycerophosphate + H2O <=> Phosphatidylglycerol + Orthophosphate (R02029, EC 3.1.3.27). Catalysed by phosphatidylglycerophosphatase: ppAX (PPM_3461).
Cardiolipin <=> Phosphatidylglycerol. 2 Phosphatidylglycerol <=> Cardiolipin + Glycerol (R07390, EC 2.7.8.-). Catalysed by cardiolipin synthase A/B: cls1 (PPM_1130), cls3 (PPM_4646).
D-Glucose 6-phosphate <=> D-Glucose. ATP + D-Glucose <=> ADP + D-Glucose 6-phosphate (R00299, EC 2.7.1.2). Catalysed by glucokinase: glcK1, glcK3.
D-Glucose 6-phosphate <=> D-Fructose 6-phosphate (R00771, EC 5.3.1.9). Catalysed by glucose-6-phosphate isomerase: pgi.
Lactosylceramide <=> Glucosylceramide. Lactosylceramide + H2O <=> Glucosylceramide + D-Galactose (R03355, EC 3.2.1.23). Catalysed by beta-galactosidase: lacZ1, M1-797.
Glutathione disulfide <=> Glutathione. Hydrogen peroxide + 2 Glutathione <=> Glutathione disulfide + 2 H2O (R00274, EC 1.11.1.9). Catalysed by glutathione peroxidase: bsaA1 (PPM_1208), bsaA3 (PPM_2854), bsaA5 (PPM_4668), gpo (PPM_4933).
Nitroalkane <=> Nitrite. Ethylnitronate + Oxygen + Reduced FMN <=> Acetaldehyde + Nitrite + FMN + H2O (R00025, EC 1.13.12.16). Catalysed by nitronate monooxygenase: npd (PPM_2348).
Peptide <=> L-Proline. Peptide + H2O <=> L-Proline + Peptide (R00135, EC 3.4.11.5). Catalysed by proline iminopeptidase: yclE (PPM_2296).
4-Hydroxy-2-oxoglutarate <=> Glyoxylate. 4-Hydroxy-2-oxoglutarate <=> Pyruvate + Glyoxylate (R00470, EC 4.1.3.42). Catalysed by 2-dehydro-3-deoxyphosphogluconate aldolase / (4S)-4-hydroxy-2-oxoglutarate aldolase: kdgA.
L-Asparagine <=> L-Aspartate. L-Asparagine + H2O <=> L-Aspartate + Ammonia (R00485, EC 3.5.1.1). Catalysed by L-asparaginase: ansB (PPM_0781), ansA (PPM_4898).
L-Asparagine <=> L-Aspartate. ATP + L-Aspartate + L-Glutamine + H2O <=> AMP + Diphosphate + L-Asparagine + L-Glutamate (R00578, EC 6.3.5.4). Catalysed by asparagine synthase (glutamine-hydrolysing): asnH (PPM_0214), asnB (PPM_1134), asnO (PPM_3956).
ITP <=> IMP. ITP + H2O <=> IMP + Diphosphate (R00720, EC 3.6.1.66). Catalysed by XTP/dITP diphosphohydrolase: PPM_3957.
ITP <=> IDP. ATP + IDP <=> ADP + ITP (R00722, EC 2.7.4.6). Catalysed by nucleoside-diphosphate kinase: ndk.
Ethanol <=> Acetaldehyde. Ethanol + NADP+ <=> Acetaldehyde + NADPH + H+ (R00746, EC 1.1.1.2). Catalysed by alcohol dehydrogenase (NADP+): adhC1 (PPM_0947).
Ethanol <=> Acetaldehyde. Ethanol + NAD+ <=> Acetaldehyde + NADH + H+ (R00754, EC 1.1.1.1). Catalysed by S-(hydroxymethyl)glutathione dehydrogenase / alcohol dehydrogenase: adhB3; acetaldehyde dehydrogenase / alcohol dehydrogenase: adhE; alcohol dehydrogenase, propanol-preferring: adhA, adh3.
D-Sorbitol <=> D-Fructose. D-Sorbitol + NAD+ <=> D-Fructose + NADH + H+ (R00875, EC 1.1.1.14). Catalysed by L-iditol 2-dehydrogenase: gutB.
D-Ribose <=> D-Ribose 5-phosphate. ATP + D-Ribose <=> ADP + D-Ribose 5-phosphate (R01051, EC 2.7.1.15). Catalysed by ribokinase: rbsK (PPM_2555).
ADP-ribose <=> D-Ribose 5-phosphate. ADP-ribose + H2O <=> AMP + D-Ribose 5-phosphate (R01054, EC 3.6.1.13, 3.6.1.-). Catalysed by ADP-ribose diphosphatase: nudF (PPM_3004).
Butanal <=> Butanoyl-CoA. Butanal + CoA + NAD+ <=> Butanoyl-CoA + NADH + H+ (R01172, EC 1.2.1.10). Catalysed by acetaldehyde dehydrogenase / alcohol dehydrogenase: adhE.
O-Acetyl-L-homoserine <=> L-Homocysteine. O-Acetyl-L-homoserine + Hydrogen sulfide <=> L-Homocysteine + Acetate (R01287, EC 2.5.1.49). Catalysed by O-acetylhomoserine (thiol)-lyase: cysD.
2-Oxosuccinamate <=> Oxaloacetate. 2-Oxosuccinamate + H2O <=> Oxaloacetate + Ammonia (R00348, EC 3.5.1.3). Catalysed by omega-amidase: niT2.
Acyl-[acyl-carrier protein] <=> trans-2,3-Dehydroacyl-[acyl-carrier protein]. Acyl-[acyl-carrier protein] + NADP+ <=> trans-2,3-Dehydroacyl-[acyl-carrier protein] + NADPH + H+ (R01404, EC 1.3.1.10). Catalysed by enoyl-[acyl-carrier protein] reductase I: fabI.
1,4-beta-D-Xylan <=> D-Xylose. D-Xylose + 1,4-beta-D-Xylan <=> 1,4-beta-D-Xylan + H2O (R01433, EC 3.2.1.37). Catalysed by xylan 1,4-beta-xylosidase: xynB1 (PPM_3250); xylan 1,4-beta-xylosidase: xylA5 (PPM_4859).
D-Xylose <=> D-Xylulose (R01432, EC 5.3.1.5). Catalysed by xylose isomerase: xylA3.
Cob(I)alamin <=> Cobamide coenzyme. ATP + Cob(I)alamin <=> Triphosphate + Cobamide coenzyme (R01492, EC 2.5.1.17). Catalysed by cob(I)alamin adenosyltransferase: MMAB.
Deoxycytidine <=> dCMP. dCMP + H2O <=> Deoxycytidine + Orthophosphate (R01664, EC 3.1.3.5). Catalysed by 5'-nucleotidase / UDP-sugar diphosphatase: sasH.
Deoxycytidine <=> dCMP. ATP + Deoxycytidine <=> ADP + dCMP (R01666, EC 2.7.1.74). Catalysed by deoxyadenosine/deoxycytidine kinase: dck.
Butanoic acid <=> Butanoyl-CoA. Butanoyl-CoA + Acetate <=> Butanoic acid + Acetyl-CoA (R01179, EC 2.8.3.8). Catalysed by acetate CoA/acetoacetate CoA-transferase alpha subunit: atoD; acetate CoA/acetoacetate CoA-transferase beta subunit: atoA.
(R)-S-Lactoylglutathione <=> (R)-Lactate. (R)-S-Lactoylglutathione + H2O <=> Glutathione + (R)-Lactate (R01736, EC 3.1.2.6). Catalysed by hydroxyacylglutathione hydrolase: glxII (PPM_4213).
O-Acetyl-L-homoserine <=> L-Homoserine. Acetyl-CoA + L-Homoserine <=> CoA + O-Acetyl-L-homoserine (R01776, EC 2.3.1.31). Catalysed by homoserine O-succinyltransferase/O-acetyltransferase: metA.
O-Acetyl-L-homoserine <=> L-Homocysteine. O-Acetyl-L-homoserine + Thiosulfate + Thioredoxin + H+ <=> L-Homocysteine + Sulfite + Thioredoxin disulfide + Acetate (R02026). Catalysed by cystathionine gamma-synthase: metC1; O-acetylhomoserine (thiol)-lyase: cysD.
Imidazole-4-acetaldehyde <=> Imidazole-4-acetate. Imidazole-4-acetaldehyde + NAD+ + H2O <=> Imidazole-4-acetate + NADH + H+ (R04065, EC 1.2.1.3). Catalysed by aldehyde dehydrogenase (NAD+): aldH.
D-Mannitol 1-phosphate <=> D-Fructose 6-phosphate. D-Mannitol 1-phosphate + NAD+ <=> D-Fructose 6-phosphate + NADH + H+ (R00758, EC 1.1.1.17). Catalysed by mannitol-1-phosphate 5-dehydrogenase: mtlD (PPM_3787).
(S)-Lactaldehyde <=> Methylglyoxal. (S)-Lactaldehyde + NADP+ <=> Methylglyoxal + NADPH + H+ (R02260, EC 1.1.1.283). Catalysed by methylglyoxal/glyoxal reductase: ytbE (PPM_0311), yvgN (PPM_0809).
(S)-Lactaldehyde <=> Methylglyoxal. (S)-Lactaldehyde + NAD+ <=> Methylglyoxal + NADH + H+ (R10715, EC 1.1.1.6). Catalysed by glycerol dehydrogenase: gldA1, gldA3, gldA5.
Nicotinamide-beta-riboside <=> Nicotinamide. Nicotinamide-beta-riboside + Orthophosphate <=> Nicotinamide + alpha-D-Ribose 1-phosphate (R02294, EC 2.4.2.1). Catalysed by purine-nucleoside phosphorylase: deoD1; purine-nucleoside phosphorylase: deoD3.
Nicotinamide-beta-riboside <=> Nicotinamide D-ribonucleotide. Nicotinamide D-ribonucleotide + H2O <=> Nicotinamide-beta-riboside + Orthophosphate (R02323, EC 3.1.3.5). Catalysed by 5'-nucleotidase / UDP-sugar diphosphatase: sasH.
Nicotinamide D-ribonucleotide <=> NAD+. ATP + Nicotinamide D-ribonucleotide <=> Diphosphate + NAD+ (R00137, EC 2.7.7.18). Catalysed by nicotinate-nucleotide adenylyltransferase: nadD.
L-Rhamnose <=> L-Rhamnulose (R02437, EC 5.3.1.14). Catalysed by L-rhamnose isomerase: rhaA (PPM_4915); L-rhamnose isomerase / sugar isomerase: xylA1 (PPM_2160).
L-Rhamnulose <=> L-Rhamnulose 1-phosphate. ATP + L-Rhamnulose <=> ADP + L-Rhamnulose 1-phosphate (R03014, EC 2.7.1.5). Catalysed by rhamnulokinase: yulC, rhaB.
L-Rhamnulose 1-phosphate <=> Glycerone phosphate. L-Rhamnulose 1-phosphate <=> Glycerone phosphate + (S)-Lactaldehyde (R02263, EC 4.1.2.19). Catalysed by rhamnulose-1-phosphate aldolase: rhaD.
Deoxycytidine <=> Deoxyuridine. Deoxycytidine + H2O <=> Deoxyuridine + Ammonia (R02485, EC 3.5.4.5). Catalysed by cytidine deaminase: cdd.
Deoxyuridine <=> dUMP. ATP + Deoxyuridine <=> ADP + dUMP (R02099, EC 2.7.1.21). Catalysed by thymidine kinase: tdk.
Deoxyuridine <=> dUMP. dUMP + H2O <=> Deoxyuridine + Orthophosphate (R02102, EC 3.1.3.5). Catalysed by 5'-nucleotidase / UDP-sugar diphosphatase: sasH.
Deoxyuridine <=> Uracil. Deoxyuridine + Orthophosphate <=> Uracil + 2-Deoxy-D-ribose 1-phosphate (R02484, EC 2.4.2.2, 2.4.2.1). Catalysed by pyrimidine-nucleoside phosphorylase: pdp; purine-nucleoside phosphorylase: deoD1; purine-nucleoside phosphorylase: deoD3.
Mannitol <=> D-Mannitol 1-phosphate. Protein N(pi)-phospho-L-histidine + Mannitol <=> Protein histidine + D-Mannitol 1-phosphate (R02704, EC 2.7.1.197). Catalysed by mannitol PTS system EIIA component: mtlA1 (PPM_3788); mannitol PTS system EIICBA or EIICB component: mtlA3 (PPM_3790).
beta-D-Fructose 6-phosphate <=> alpha-D-Glucose 6-phosphate. alpha-D-Glucose 6-phosphate <=> beta-D-Fructose 6-phosphate (R02740, EC 5.3.1.9). Catalysed by glucose-6-phosphate isomerase: pgi.
2-Deoxy-D-ribose 1-phosphate <=> 2-Deoxy-D-ribose 5-phosphate (R02749, EC 5.4.2.7). Catalysed by phosphopentomutase: deoB.
2-Deoxy-D-ribose 5-phosphate <=> D-Glyceraldehyde 3-phosphate. 2-Deoxy-D-ribose 5-phosphate <=> D-Glyceraldehyde 3-phosphate + Acetaldehyde (R01066, EC 4.1.2.4). Catalysed by deoxyribose-phosphate aldolase: dra (PPM_4355).
2-Deoxy-D-ribose 5-phosphate <=> Deoxyribose. 2-Deoxy-D-ribose 5-phosphate + ADP <=> Deoxyribose + ATP (R02750, EC 2.7.1.15). Catalysed by ribokinase: rbsK.
3-Oxoacyl-[acyl-carrier protein] <=> (3R)-3-Hydroxyacyl-[acyl-carrier protein]. (3R)-3-Hydroxyacyl-[acyl-carrier protein] + NADP+ <=> 3-Oxoacyl-[acyl-carrier protein] + NADPH + H+ (R02767, EC 1.1.1.100). Catalysed by 3-oxoacyl-[acyl-carrier protein] reductase: scd, fabG5, fabG7, M1_2611, fabG1, fabG11, fabG13, fabG15, M1_5384.
(3R)-3-Hydroxyacyl-[acyl-carrier protein] <=> trans-2,3-Dehydroacyl-[acyl-carrier protein]. (3R)-3-Hydroxyacyl-[acyl-carrier protein] <=> trans-2,3-Dehydroacyl-[acyl-carrier protein] + H2O (R10208, EC 4.2.1.59). Catalysed by 3-hydroxyacyl-[acyl-carrier-protein] dehydratase: fabZ1, fabZ3.
UDP-N-acetylmuramoyl-L-alanine <=> UDP-N-acetylmuramoyl-L-alanyl-D-glutamate. ATP + UDP-N-acetylmuramoyl-L-alanine + D-Glutamate <=> ADP + Orthophosphate + UDP-N-acetylmuramoyl-L-alanyl-D-glutamate (R02783, EC 6.3.2.9). Catalysed by UDP-N-acetylmuramoylalanine--D-glutamate ligase: murD (PPM_3357).
UDP-N-acetylmuramoyl-L-alanyl-gamma-D-glutamyl-L-lysine <=> UDPMurNAc(oyl-L-Ala-D-gamma-Glu-L-Lys-D-Ala-D-Ala). ATP + UDP-N-acetylmuramoyl-L-alanyl-gamma-D-glutamyl-L-lysine + D-Alanyl-D-alanine <=> ADP + Orthophosphate + UDPMurNAc(oyl-L-Ala-D-gamma-Glu-L-Lys-D-Ala-D-Ala) (R04573, EC 6.3.2.10). Catalysed by UDP-N-acetylmuramoyl-tripeptide--D-alanyl-D-alanine ligase: murF.
UDPMurNAc(oyl-L-Ala-D-gamma-Glu-L-Lys-D-Ala-D-Ala) <=> MurAc(oyl-L-Ala-D-gamma-Glu-L-Lys-D-Ala-D-Ala)-diphospho-undecaprenol. UDPMurNAc(oyl-L-Ala-D-gamma-Glu-L-Lys-D-Ala-D-Ala) + di-trans,poly-cis-Undecaprenyl phosphate <=> UMP + MurAc(oyl-L-Ala-D-gamma-Glu-L-Lys-D-Ala-D-Ala)-diphospho-undecaprenol (R05629, EC 2.7.8.13). Catalysed by phospho-N-acetylmuramoyl-pentapeptide-transferase: mraY.
MurAc(oyl-L-Ala-D-gamma-Glu-L-Lys-D-Ala-D-Ala)-diphospho-undecaprenol <=> Undecaprenyl-diphospho-N-acetylmuramoyl-(N-acetylglucosamine)-L-alanyl-gamma-D-glutamyl-L-lysyl-D-alanyl-D-alanine. MurAc(oyl-L-Ala-D-gamma-Glu-L-Lys-D-Ala-D-Ala)-diphospho-undecaprenol + UDP-N-acetyl-alpha-D-glucosamine <=> Undecaprenyl-diphospho-N-acetylmuramoyl-(N-acetylglucosamine)-L-alanyl-gamma-D-glutamyl-L-lysyl-D-alanyl-D-alanine + UDP (R05662, EC 2.4.1.227). Catalysed by UDP-N-acetylglucosamine--N-acetylmuramyl-(pentapeptide) pyrophosphoryl-undecaprenol N-acetylglucosamine transferase: murG1, murG3.
XTP <=> Xanthosine 5'-phosphate. XTP + H2O <=> Xanthosine 5'-phosphate + Diphosphate (R02720, EC 3.6.1.66). Catalysed by XTP/dITP diphosphohydrolase: PPM_3957.
Pantetheine <=> Pantetheine 4'-phosphate. ATP + Pantetheine <=> ADP + Pantetheine 4'-phosphate (R02971, EC 2.7.1.33). Catalysed by type III pantothenate kinase: panK.
3-Mercaptolactate <=> Mercaptopyruvate. 3-Mercaptolactate + NAD+ <=> Mercaptopyruvate + NADH + H+ (R03104, EC 1.1.1.27). Catalysed by L-lactate dehydrogenase: ldh1, ldh3.
UDP-N-acetylmuramoyl-L-alanine <=> UDP-N-acetylmuramate. ATP + UDP-N-acetylmuramate + L-Alanine <=> ADP + Orthophosphate + UDP-N-acetylmuramoyl-L-alanine (R03193, EC 6.3.2.8). Catalysed by UDP-N-acetylmuramate--alanine ligase: murC (PPM_3891).
O-Acetyl-L-homoserine <=> L-Cystathionine. O-Acetyl-L-homoserine + L-Cysteine <=> L-Cystathionine + Acetate (R03217, EC 2.5.1.48). Catalysed by cystathionine gamma-synthase: metC1.
4-Trimethylammoniobutanal <=> 4-Trimethylammoniobutanoate. 4-Trimethylammoniobutanal + NAD+ + H2O <=> 4-Trimethylammoniobutanoate + NADH + H+ (R03283, EC 1.2.1.3). Catalysed by aldehyde dehydrogenase (NAD+): aldH.
2-Carboxy-2,5-dihydro-5-oxofuran-2-acetate <=> 2-Oxo-2,3-dihydrofuran-5-acetate. 2-Carboxy-2,5-dihydro-5-oxofuran-2-acetate <=> 2-Oxo-2,3-dihydrofuran-5-acetate + CO2 (R03470, EC 4.1.1.44). Catalysed by 4-carboxymuconolactone decarboxylase: yphJ (PPM_1608), cmD (PPM_3091), pcaC (PPM_3104).
2',3'-Cyclic AMP <=> 3'-AMP. 2',3'-Cyclic AMP + H2O <=> 3'-AMP (R03537, EC 3.1.4.16). Catalysed by 2',3'-cyclic-nucleotide 2'-phosphodiesterase / 3'-nucleotidase: cpdB1 (PPM_0430), cpdB3 (PPM_4338); 2',3'-cyclic-nucleotide 2'-phosphodiesterase: ymdB (PPM_1965).
3'-AMP <=> Adenosine. 3'-AMP + H2O <=> Adenosine + Orthophosphate (R01562, EC 3.1.3.6). Catalysed by 2',3'-cyclic-nucleotide 2'-phosphodiesterase / 3'-nucleotidase: cpdB1, cpdB3.
2',3'-Cyclic UMP <=> 3'-UMP. 2',3'-Cyclic UMP + H2O <=> 3'-UMP (R03538, EC 3.1.4.16). Catalysed by 2',3'-cyclic-nucleotide 2'-phosphodiesterase / 3'-nucleotidase: cpdB1, cpdB3; 2',3'-cyclic-nucleotide 2'-phosphodiesterase: ymdB.
3'-UMP <=> Uridine. 3'-UMP + H2O <=> Uridine + Orthophosphate (R01877, EC 3.1.3.6). Catalysed by 2',3'-cyclic-nucleotide 2'-phosphodiesterase / 3'-nucleotidase: cpdB1, cpdB3.
Carbamate <=> Carbamoyl phosphate. ATP + Carbamate <=> ADP + Carbamoyl phosphate (R01395, EC 6.3.5.5). Catalysed by carbamoyl-phosphate synthase large subunit: carB; carbamoyl-phosphate synthase small subunit: carA.
L-Selenocysteine <=> L-Alanine + Hydrogen selenide. L-Selenocysteine + Reduced acceptor <=> Hydrogen selenide + L-Alanine + Acceptor (R03599, EC 4.4.1.16). Catalysed by cysteine desulfurase / selenocysteine lyase: csd (PPM_1516).
Glutaminyl-tRNA <=> L-Glutamine. ATP + L-Glutamine + tRNA(Gln) <=> AMP + Diphosphate + Glutaminyl-tRNA (R03652, EC 6.1.1.18). Catalysed by glutaminyl-tRNA synthetase: glnS (PPM_4658).
Phylloquinone <=> Phylloquinol. Phylloquinone + NADH + H+ <=> Phylloquinol + NAD+ (R03816, EC 1.6.5.2). Catalysed by NAD(P)H dehydrogenase (quinone): M1-870, M1_2093, M1_4115; NAD(P)H dehydrogenase (quinone): wrbA; NAD(P)H dehydrogenase (quinone): nmrA, M1_5418.
Glutaminyl-tRNA <=> L-Glutamyl-tRNA(Gln). Glutaminyl-tRNA + L-Glutamate + Orthophosphate + ADP <=> L-Glutamyl-tRNA(Gln) + L-Glutamine + ATP + H2O (R03905, EC 6.3.5.7). Catalysed by aspartyl-tRNA(Asn)/glutamyl-tRNA(Gln) amidotransferase subunit A: gatA3 (PPM_3488), gatA5 (PPM_4210); aspartyl-tRNA(Asn)/glutamyl-tRNA(Gln) amidotransferase subunit B: gatB (PPM_4209); aspartyl-tRNA(Asn)/glutamyl-tRNA(Gln) amidotransferase subunit C: gatC (PPM_4211).
L-Glutamyl-tRNA(Gln) <=> L-Glutamate. ATP + L-Glutamate + tRNA(Gln) <=> AMP + Diphosphate + L-Glutamyl-tRNA(Gln) (R03651, EC 6.1.1.24). Catalysed by nondiscriminating glutamyl-tRNA synthetase: gltX3.
2',3'-Cyclic CMP <=> 3'-CMP. 2',3'-Cyclic CMP + H2O <=> 3'-CMP (R03929, EC 3.1.4.16). Catalysed by 2',3'-cyclic-nucleotide 2'-phosphodiesterase / 3'-nucleotidase: cpdB1, cpdB3; 2',3'-cyclic-nucleotide 2'-phosphodiesterase: ymdB.
3'-CMP <=> Cytidine. 3'-CMP + H2O <=> Cytidine + Orthophosphate (R02370, EC 3.1.3.6). Catalysed by 2',3'-cyclic-nucleotide 2'-phosphodiesterase / 3'-nucleotidase: cpdB1, cpdB3.
alpha-D-Galactosyl-(1->4)-beta-D-galactosyl-(1->4)-beta-D-glucosyl-(1<->1)-ceramide <=> Lactosylceramide. alpha-D-Galactosyl-(1->4)-beta-D-galactosyl-(1->4)-beta-D-glucosyl-(1<->1)-ceramide + H2O <=> D-Galactose + Lactosylceramide (R03618, EC 3.2.1.22). Catalysed by alpha-galactosidase: melA5; alpha-galactosidase: melA1, melA3, melA9, rafA.
5-Hydroxyindoleacetaldehyde <=> 5-Hydroxyindoleacetate. 5-Hydroxyindoleacetaldehyde + NAD+ + H2O <=> 5-Hydroxyindoleacetate + H+ + NADH (R04903, EC 1.2.1.3). Catalysed by aldehyde dehydrogenase (NAD+): aldH.
L-Selenocysteine <=> L-Selenocystathionine. O-Phosphorylhomoserine + L-Selenocysteine <=> L-Selenocystathionine + Orthophosphate (R04944, EC 2.5.1.48). Catalysed by cystathionine gamma-synthase: metC1.
L-Selenocystathionine <=> Selenohomocysteine. L-Selenocystathionine + H2O <=> Selenohomocysteine + Ammonia + Pyruvate (R04941, EC 4.4.1.13). Catalysed by cysteine-S-conjugate beta-lyase: metC3.
Selenohomocysteine <=> L-Selenomethionine. Selenohomocysteine + 5-Methyltetrahydropteroyltri-L-glutamate <=> L-Selenomethionine + Tetrahydropteroyltri-L-glutamate (R09365, EC 2.1.1.13, 2.1.1.14). Catalysed by 5-methyltetrahydrofolate--homocysteine methyltransferase: metH; 5-methyltetrahydropteroyltriglutamate--homocysteine methyltransferase: metE; methionine synthase / methylenetetrahydrofolate reductase (NADH): yitJ.
L-Selenomethionine <=> Selenomethionyl-tRNA(Met). ATP + L-Selenomethionine + tRNA(Met) <=> AMP + Diphosphate + Selenomethionyl-tRNA(Met) (R04773, EC 6.1.1.10). Catalysed by methionyl-tRNA synthetase: metS (PPM_3058).
L-Selenocysteine <=> L-Selenocystathionine. O-Succinyl-L-homoserine + L-Selenocysteine <=> L-Selenocystathionine + Succinate (R04946, EC 2.5.1.48). Catalysed by cystathionine gamma-synthase: metC1.
D-Urobilinogen <=> Bilirubin beta-diglucuronide. Bilirubin beta-diglucuronide + 2 H2O + 3 Reduced acceptor <=> D-Urobilinogen + 2 D-Glucuronate + 3 Acceptor (R04979, EC 3.2.1.31). Catalysed by beta-glucuronidase: gusB.
2',3'-Cyclic GMP <=> Guanosine 3'-phosphate. 2',3'-Cyclic GMP + H2O <=> Guanosine 3'-phosphate (R05135, EC 3.1.4.16). Catalysed by 2',3'-cyclic-nucleotide 2'-phosphodiesterase / 3'-nucleotidase: cpdB1, cpdB3; 2',3'-cyclic-nucleotide 2'-phosphodiesterase: ymdB.
Guanosine 3'-phosphate <=> Guanosine. Guanosine 3'-phosphate + H2O <=> Guanosine + Orthophosphate (R02148, EC 3.1.3.6). Catalysed by 2',3'-cyclic-nucleotide 2'-phosphodiesterase / 3'-nucleotidase: cpdB1, cpdB3.
trans-3-Chloroacrylic acid <=> trans-3-Chloroallyl aldehyde. trans-3-Chloroallyl aldehyde + H2O <=> trans-3-Chloroacrylic acid + 2 H+ (R05237, EC 1.2.1.3). Catalysed by aldehyde dehydrogenase (NAD+): aldH.
trans-3-Chloroallyl aldehyde <=> trans-3-Chloro-2-propene-1-ol. trans-3-Chloro-2-propene-1-ol + NAD+ <=> trans-3-Chloroallyl aldehyde + NADH + H+ (R05233, EC 1.1.1.1). Catalysed by S-(hydroxymethyl)glutathione dehydrogenase / alcohol dehydrogenase: adhB3; acetaldehyde dehydrogenase / alcohol dehydrogenase: adhE; alcohol dehydrogenase, propanol-preferring: adhA, adh3.
cis-3-Chloroacrylic acid <=> cis-3-Chloroallyl aldehyde. cis-3-Chloroallyl aldehyde + H2O <=> cis-3-Chloroacrylic acid + 2 H+ (R05238, EC 1.2.1.3). Catalysed by aldehyde dehydrogenase (NAD+): aldH.
cis-3-Chloroallyl aldehyde <=> cis-3-Chloro-2-propene-1-ol. cis-3-Chloro-2-propene-1-ol + NAD+ <=> cis-3-Chloroallyl aldehyde + NADH + H+ (R05234, EC 1.1.1.1). Catalysed by S-(hydroxymethyl)glutathione dehydrogenase / alcohol dehydrogenase: adhB3; acetaldehyde dehydrogenase / alcohol dehydrogenase: adhE; alcohol dehydrogenase, propanol-preferring: adhA, adh3.
Chloroacetic acid <=> Chloroacetaldehyde. Chloroacetaldehyde + NAD+ + H2O <=> Chloroacetic acid + NADH + H+ (R05286, EC 1.2.1.3). Catalysed by aldehyde dehydrogenase (NAD+): aldH.
Chloroacetic acid <=> Glycolate. Chloroacetic acid + H2O <=> Glycolate + Hydrochloric acid (R05287, EC 3.8.1.2). Catalysed by 2-haloacid dehalogenase: yfnB (PPM_0484), yjjG (PPM_2297).
4-Chlorocatechol <=> 5-Chloro-2-hydroxymuconic semialdehyde. 4-Chlorocatechol + Oxygen <=> 5-Chloro-2-hydroxymuconic semialdehyde (R05406, EC 1.13.11.2). Catalysed by catechol 2,3-dioxygenase: yfiE.
L-Allothreonine <=> Glycine. L-Allothreonine <=> Glycine + Acetaldehyde (R06171, EC 4.1.2.48). Catalysed by threonine aldolase: ltaE.
(R)-Lipoate <=> Lipoyl-AMP. ATP + (R)-Lipoate <=> Diphosphate + Lipoyl-AMP (R07770, EC 6.3.1.20). Catalysed by lipoate---protein ligase: yhfJ.
scyllo-Inositol <=> 2,4,6/3,5-Pentahydroxycyclohexanone. scyllo-Inositol + NADP+ <=> 2,4,6/3,5-Pentahydroxycyclohexanone + NADPH + H+ (R09954, EC 1.1.1.-). Catalysed by scyllo-inositol 2-dehydrogenase (NADP+): yulF (PPM_0866), M1_2797 (PPM_2478).
Linamarin <=> Acetone cyanohydrin. Linamarin + H2O <=> Acetone cyanohydrin + beta-D-Glucose (R10040, EC 3.2.1.21). Catalysed by beta-glucosidase: bglX, bglB, bglC1, M1_5171; beta-glucosidase: bglA7, bgl.
Maltose 6'-phosphate <=> Maltose. Maltose 6'-phosphate + H2O <=> Maltose + Orthophosphate (R10486, EC 3.1.3.90). Catalysed by maltose 6'-phosphate phosphatase: M1-449 (PPM_0288).
Propane-1,2-diol <=> Hydroxyacetone. Propane-1,2-diol + NAD+ <=> Hydroxyacetone + NADH + H+ (R10717, EC 1.1.1.6). Catalysed by glycerol dehydrogenase: gldA1, gldA3, gldA5.
(S)-2-Aminobutanoate <=> 2-Oxobutanoate. (S)-2-Aminobutanoate + 2-Oxoglutarate <=> 2-Oxobutanoate + L-Glutamate (R10991, EC 2.6.1.42). Catalysed by branched-chain amino acid aminotransferase: ilvE.
(R)-Lipoate <=> Enzyme N6-(lipoyl)lysine. ATP + (R)-Lipoate + [Lipoyl-carrier protein]-L-lysine <=> Protein N6-(lipoyl)lysine + AMP + Diphosphate (R11143, EC 6.3.1.20). Catalysed by lipoate---protein ligase: yhfJ.
Isomaltose <=> D-Glucose. Isomaltose + H2O <=> alpha-D-Glucose + D-Glucose (R01718, EC 3.2.1.10). Catalysed by oligo-1,6-glucosidase: malL.
Acyl-[acyl-carrier protein] <=> Acyl phosphate. Acyl-[acyl-carrier protein] + Orthophosphate <=> Acyl phosphate + Acyl-carrier protein (R12240, EC 2.3.1.274). Catalysed by phosphate acyltransferase: plsX (PPM_1844).
(R)-Lipoate <=> Lipoylprotein. ATP + (R)-Lipoate + Glycine cleavage system H <=> Lipoylprotein + AMP + Diphosphate (R12433, EC 6.3.1.20). Catalysed by lipoate---protein ligase: yhfJ.
Dihydrolipoate <=> Dihydrolipoyl-AMP. ATP + Dihydrolipoate <=> Dihydrolipoyl-AMP + Diphosphate (R12434). Catalysed by lipoate---protein ligase: yhfJ.
Daidzin <=> Daidzein. Daidzin + H2O <=> Daidzein + beta-D-Glucose (R13051, EC 3.2.1.21). Catalysed by beta-glucosidase: bglX, bglB, bglC1, M1_5171; beta-glucosidase: bglA7, bgl.
Acyl-[acyl-carrier protein] + Malonyl-[acyl-carrier protein] <=> 3-Oxoacyl-[acyl-carrier protein] + CO2 + Acyl-carrier protein (R02768, EC 2.3.1.179). Catalysed by 3-oxoacyl-[acyl-carrier-protein] synthase II: fabF1, fabFB, fabF3.

Other genes on the map:
atpB (PPM_4622): F-type H+-transporting ATPase subunit a [K02108]
atpF (PPM_4620): F-type H+-transporting ATPase subunit b [K02109]
atpE (PPM_4621): F0F1 ATP synthase subunit C [K02110]
atpA (PPM_4618): F0F1 ATP synthase subunit alpha [K02111; EC 7.1.2.2, 7.2.2.1]
atpD (PPM_4616): F-type H+-transporting ATPase subunit beta [K02112; EC 7.1.2.2, 7.2.2.1]
atpH (PPM_4619): F0F1 ATP synthase subunit delta [K02113]
atpC (PPM_4615): F0F1 ATP synthase subunit epsilon [K02114]
atpG (PPM_4617): F-type H+-transporting ATPase subunit gamma [K02115]
cyoC (PPM_4287): cytochrome o ubiquinol oxidase subunit III [K02299]
cyoD (PPM_4286): Cytochrome o ubiquinol oxidase protein cyoD Cytochrome o ubiquinol oxidase subunit IV [K02300]
nagB (PPM_4000): glucosamine-6-phosphate isomerase [K02564; EC 3.5.99.6]
pdpF1 (PPM_3086): penicillin-binding protein 1A [K03693]
pdpF3 (PPM_3163): penicillin-binding protein 1A [K03693]
yumB (PPM_4086): pyridine nucleotide-disulfide oxidoreductase [K03885; EC 1.6.5.9]
ndh3 (PPM_4815): NADH dehydrogenase [K03885; EC 1.6.5.9]
dacA1 (PPM_0081): D-alanyl-D-alanine carboxypeptidase [K07258; EC 3.4.16.4]
dacB (PPM_2975): D-alanyl-D-alanine carboxypeptidase [K07258; EC 3.4.16.4]
dacF (PPM_2995): D-alanyl-D-alanine carboxypeptidase [K07258; EC 3.4.16.4]
dacA3 (PPM_5047): D-alanyl-D-alanine carboxypeptidase (penicillin-binding protein 5/6) [K07258; EC 3.4.16.4]
yodJ (PPM_0534): D-alanyl-D-alanine carboxypeptidase family protein [K07260; EC 3.4.17.14]
spoVD (PPM_3361): Stage V sporulation protein D [K08384]
pbpB (PPM_3362): Stage V sporulation protein D Sporulation-specific penicillin-binding protein [K08724]

Name of this pathway: Metabolic pathways - Paenibacillus polymyxa M1
KEGG pathway ppo01100
